Vitamin B6 metabolism in Escherichia coli KTE145
Subsystem of AGORA2 Escherichia coli KTE145, a genome-scale metabolic model of Escherichia coli KTE145, version 2.01. It holds 15 reactions and 22 genes.

1. Erythrose 4-phosphate dehydrogenase (E4PD), EC 1.2.1.72
   D-Erythrose 4-phosphate + H2O + NAD+ <-> 4-Phospho-D-erythronate + 2 H+ + NADH  (cytosol)
   Genes: 1169390.3.1515.peg

2. Erythronate 4-phosphate (4per) dehydrogenase (PERD), EC 1.1.1.290
   4-Phospho-D-erythronate + NAD+ <-> H+ + NADH + 2-Oxo-3-hydroxy-4-phosphobutanoate  (cytosol)
   Genes: 1169390.3.2485_3.peg or 1169390.3.3015_4.peg

3. O-Phospho-4-hydroxy-L-threonine:2-oxoglutarate aminotransferase (OHPBAT), EC 2.6.1.52
   L-glutamate + 2-Oxo-3-hydroxy-4-phosphobutanoate <-> 2-Oxoglutarate + O-Phospho-4-hydroxy-L-threonine  (cytosol)
   Genes: 1169390.3.1001.peg

4. 4-Hydroxy-L-threonine synthase (4HTHRS), EC 4.2.3.1
   H2O + O-Phospho-4-hydroxy-L-threonine -> 4-Hydroxy-L-threonine + phosphate  (cytosol)
   Genes: WP_000781073.1 or WK5_RS22215

5. NAD-dependent threonine 4-phosphate dehydrogenase (PHTHRDH), EC 1.1.1.262
   NAD+ + O-Phospho-4-hydroxy-L-threonine <-> 2-Amino-3-oxo-4-phosphonooxybutyrate + H+ + NADH  (cytosol)
   Genes: 1169390.3.147_6.peg or 1169390.3.777_7.peg

6. 4-hydroxythreonine-4-phosphate dehydrogenase (AMOPBHL), EC 1.1.1.262
   2-Amino-3-oxo-4-phosphonooxybutyrate + H+ -> 3-Amino-2-oxopropyl phosphate + CO2  (cytosol)
   Genes: WP_001059573.1 or WK5_RS21975 or WK5_RS18980

7. pyridoxine 5-phosphate synthase (PDX5PSYN), EC 2.6.99.2
   3-Amino-2-oxopropyl phosphate + 1-deoxy-D-xylulose 5-phosphate -> 2 H2O + H+ + Pyridoxine 5-phosphate + phosphate  (cytosol)
   Genes: 1169390.3.2722.peg

8. Pyridoxine 5-Phosphate Oxidase (PDX5PO), EC 1.4.3.5
   O2 + Pyridoxine 5-phosphate -> Hydrogen peroxide + Pyridoxal 5-phosphate  (cytosol)
   Genes: 1169390.3.1703.peg

9. Pyridoxal 5-Phosphate Phosphatase (PYDXPP), EC 3.1.3.74
   H2O + Pyridoxal 5-phosphate -> phosphate + Pyridoxal  (cytosol)
   Genes: 1169390.3.850_16.peg

10. Pyridoxal Kinase (PYDXK), EC 2.7.1.35
   ATP + Pyridoxal -> ADP + H+ + Pyridoxal 5-phosphate  (cytosol)
   Genes: 1169390.3.1701_11.peg or 1169390.3.2595_11.peg

11. pyridoxine 5-phosphate oxidase (anaerboic (PDX5PO2), EC 1.4.3.5
   NAD+ + Pyridoxine 5-phosphate -> H+ + NADH + Pyridoxal 5-phosphate  (cytosol)

12. 4-(phosphonooxy)threonine:NAD oxidoreductase (POTOR)
   NAD+ + O-Phospho-4-hydroxy-L-threonine <-> 3-Amino-2-oxopropyl phosphate + CO2 + NADH  (cytosol)
   Genes: WK5_RS18980 or WK5_RS21975 or WP_001059573.1

13. Pyridoxamine Kinase (PYDAMK), EC 2.7.1.35
   ATP + Pyridoxamine -> ADP + H+ + Pyridoxamine 5-phosphate  (cytosol)
   Genes: (WP_001350223.1 or WK5_RS10355 or WK5_RS14620) or (WK5_RS22220 or WP_000241663.1)

14. Pyridoxamine 5-Phosphate Oxidase (PYAM5POr), EC 1.4.3.5
   H2O + O2 + Pyridoxamine 5-phosphate -> Hydrogen peroxide + Ammonium + Pyridoxal 5-phosphate  (cytosol)
   Genes: WK5_RS14610

15. Pyridoxine Kinase (PYDXNK), EC 2.7.1.35
   ATP + Pyridoxine -> ADP + H+ + Pyridoxine 5-phosphate  (cytosol)
   Genes: (WK5_RS14620 or WP_001350223.1 or WK5_RS10355) or (WP_000241663.1 or WK5_RS22220)